Steroid metabolism in Escherichia coli 2846750
Subsystem of AGORA2 Escherichia coli 2846750, a genome-scale metabolic model of Escherichia coli 2846750, version 2.01. It holds 3 reactions and 6 genes.

- 25(S)-trihydroxycoprostanoyl-CoA + NAD+ <=> 3a,7a-Dihydroxy-5b-24-oxocholestanoyl-CoA + H+ + NADH in the cytosol. 3alpha,7alpha,24-trihydroxy-5beta-cholestanoyl-CoA oxidoreductase (NAD), encoded by EC2846750_RS21070 or EC2846750_RS12510.
- 11-deoxycorticosterone <=> 20-Hydroxy-3-oxopregn-4-en-21-al in the cytosol. 11-Deoxycorticosterone ketol-isomerase, encoded by EC2846750_RS14900 or WP_004096692.1.
- 20-hydroxycholesterol + H+ + NADPH + O2 => 17Alpha,20Alpha-Dihydroxycholesterol + H2O + NADP+ in the cytosol. 20Alpha-Hydroxycholesterol, Hydrogen-Donor:Oxygen Oxidoreductase (17-Alpha-Hydroxylating) (EC 1.14.99.9), encoded by WP_000105636.1_B or WP_000105636.1_A.